Lactobacillus parabuchneri strain FAM23168 (Tjmoutinho/Lactobacillus): genome-scale metabolic model of Lentilactobacillus parabuchneri
File 152331.22.xml in the GitHub repository Tjmoutinho/Lactobacillus.

The model has 1122 reactions, 1200 metabolites and 612 genes. Metabolites by compartment: cytosol 1104, extracellular 96.
The model file names no subsystems; reactions are grouped by the subsystem or pathway that their identifiers have in BiGG, VMH, KEGG or MetaCyc, so a group may be only a fragment of its pathway.

Subsystems (reactions, genes):
- Reactions with no subsystem: 288, 217
- Transport: 101, 101
- Exchange and demand reactions: 97, 0
- Purine metabolism: 50, 41
- Pyrimidine metabolism: 38, 36
- Arginine and proline metabolism: 22, 16
- Glycolysis / Gluconeogenesis: 20, 30
- Porphyrin and chlorophyll metabolism: 19, 5
- Glycine, serine and threonine metabolism: 18, 28
- Fatty acid biosynthesis: 18, 4
- Galactose metabolism: 16, 15
- Pentose phosphate pathway: 16, 26
- Cysteine and methionine metabolism: 15, 13
- Pentose and glucuronate interconversions: 14, 21
- Fatty acid elongation: 13, 4
- Alanine, aspartate and glutamate metabolism: 13, 17
- Histidine metabolism: 13, 11
- Phenylalanine, tyrosine and tryptophan biosynthesis: 13, 13
- Amino sugar and nucleotide sugar metabolism: 13, 13
- Pyruvate metabolism: 12, 17
- Pantothenate and CoA biosynthesis: 11, 9
- One carbon pool by folate: 11, 7
- Nicotinate and nicotinamide metabolism: 11, 13
- Terpenoid backbone biosynthesis: 10, 9
- Folate biosynthesis: 9, 6
- Starch and sucrose metabolism: 9, 9
- Glycerophospholipid metabolism: 9, 10
- Ubiquinone and other terpenoid-quinone biosynthesis: 9, 9
- Primary bile acid biosynthesis: 8, 7
- Riboflavin metabolism: 8, 6
- Glyoxylate and dicarboxylate metabolism: 8, 8
- Peptidoglycan biosynthesis: 7, 5
- Propanoate metabolism: 7, 9
- Lysine biosynthesis: 7, 4
- Vitamin B6 metabolism: 7, 6
- Naphthalene degradation: 7, 6
- Thiamine metabolism: 6, 7
- Valine, leucine and isoleucine biosynthesis: 6, 4
- Anthocyanin biosynthesis: 6, 1
- Glutathione metabolism: 5, 6
- Fructose and mannose metabolism: 5, 8
- Valine, leucine and isoleucine degradation: 5, 6
- Ether lipid metabolism: 4, 2
- Phenylalanine metabolism: 4, 7
- Glycerolipid metabolism: 4, 9
- Streptomycin biosynthesis: 4, 5
- Atrazine degradation: 4, 2
- Geraniol degradation: 4, 4
- Retinol metabolism: 4, 6
- Sphingolipid metabolism: 3, 2
- Benzoate degradation: 3, 4
- alpha-Linolenic acid metabolism: 3, 3
- Fatty Acid Degradation: 3, 9
- Lysine degradation: 3, 2
- Butanoate metabolism: 3, 2
- superpathway of chorismate metabolism: 3, 1
- Drug metabolism - cytochrome P450: 3, 5
- Tryptophan metabolism: 3, 2
- D-Glutamine and D-glutamate metabolism: 3, 3
- Limonene and pinene degradation: 2, 1
- Methane metabolism: 2, 3
- beta-Alanine metabolism: 2, 2
- Phosphonate and phosphinate metabolism: 2, 2
- Ascorbate and aldarate metabolism: 2, 2
- Taurine and hypotaurine metabolism: 2, 3
- Inositol phosphate metabolism: 2, 1
- Steroid biosynthesis: 2, 1
- Arachidonic acid metabolism: 2, 1
- Polycyclic aromatic hydrocarbon degradation: 2, 1
- Chloroalkane and chloroalkene degradation: 2, 5
- Carbon fixation in photosynthetic organisms: 2, 3
- D-Alanine metabolism: 2, 2
- Citrate cycle (TCA cycle): 2, 2
- Carotenoid biosynthesis: 2, 2
- Glycosphingolipid biosynthesis - ganglio series: 2, 2
- Zeatin biosynthesis: 2, 1
- Drug metabolism - other enzymes: 2, 2
- C5-Branched dibasic acid metabolism: 2, 2
- Tyrosine metabolism: 2, 7
- glycine betaine biosynthesis IV (from glycine): 2, 0
- S-adenosyl-L-methionine cycle I: 1, 1
- homospermidine biosynthesis: 1, 1
- superpathway of (Kdo)2-lipid A biosynthesis: 1, 1
- (aminomethyl)phosphonate degradation: 1, 1
- Tropane, piperidine and pyridine alkaloid biosynthesis: 1, 1
- 2-deoxy-D-glucose 6-phosphate degradation: 1, 3
- pyruvate fermentation to opines: 1, 1
- L-proline biosynthesis II (from arginine): 1, 2
- poly(ribitol phosphate) wall teichoic acid biosynthesis I (B. subtilis): 1, 1
- fructan biosynthesis: 1, 2
- glycerol degradation I: 1, 1
- citrate lyase activation: 1, 1
- Clavulanic acid biosynthesis: 1, 2
- Aminobenzoate degradation: 1, 1
- acetyl-CoA fermentation to butanoate II: 1, 3
- Synthesis and degradation of ketone bodies: 1, 1
- 1,3-propanediol biosynthesis (engineered): 1, 1
- Lipoic acid metabolism: 1, 7
- Selenocompound metabolism: 1, 1
- Flavone and flavonol biosynthesis: 1, 1
- rubber biosynthesis: 1, 1
- Nitrogen metabolism: 1, 1
- sophoraflavanone G biosynthesis: 1, 1
- heterolactic fermentation: 1, 2
- ATP biosynthesis: 1, 4
- Lipopolysaccharide biosynthesis: 1, 1
- superpathway of methylglyoxal degradation: 1, 2
- dibenzothiophene desulfurization: 1, 1
- lactose degradation II: 1, 1
- Toluene degradation: 1, 3
- Cyanoamino acid metabolism: 1, 1
- Metabolism of xenobiotics by cytochrome P450: 1, 5
- L-methionine salvage from L-homocysteine: 1, 1
- L-lysine biosynthesis V: 1, 1
- Sesquiterpenoid and triterpenoid biosynthesis: 1, 1
- Styrene degradation: 1, 1
- sedoheptulose bisphosphate bypass: 1, 2
- pentose phosphate pathway (oxidative branch) I: 1, 1
- superpathway of pentose and pentitol degradation: 1, 2
- L-leucine degradation I: 1, 0
- enterobacterial common antigen biosynthesis: 1, 0
- L-isoleucine degradation I: 1, 0

Biomass reaction GramPositiveBiomass auto biomass: 41.2914 ATP + 0.00793966 NAD + 0.00793966 NADP + 0.00793966 CoA + 0.00793966 FAD + 0.00793966 Pyridoxal phosphate + 0.00793966 S-Adenosyl-L-methionine + 0.261005 L-Glutamate + 0.00793966 Heme + 0.00793966 Mn2+ + 0.409331 Glycine + 0.00793966 Zn2+ + 0.267561 L-Alanine + 0.0424026 GTP + 0.323695 L-Lysine + 0.148326 L-Aspartate + 0.00793966 GSH + 0.00793966 Sulfate + 0.193398 L-Arginine + 0.0261242 CTP + 0.261005 L-Glutamine + 0.216753 L-Serine + 0.00793966 TPP + 0.00793966 Cu2+ + 0.113498 L-Methionine + 0.0282247 UTP + 0.00793966 Ca2+ + 0.0544956 L-Tryptophan + 0.176189 L-Phenylalanine + 41.257 H+ + 0.11104 L-Tyrosine + 0.056954 L-Cysteine + 0.00793966 Tetrahydrofolate + 0.00793966 Cl- + 0.34746 L-Leucine + 0.0151845 dATP + 0.00793966 Putrescine + 0.0819482 L-Histidine + 0.161028 L-Proline + 0.148326 L-Asparagine + 0.00793966 Co2+ + 0.307716 L-Valine + 0.186842 L-Threonine + 0.00793966 Calomide + 0.00793966 10-Formyltetrahydrofolate + 0.00793966 K+ + 0.00793966 Riboflavin + 0.0116907 dGTP + 0.00793966 Mg + 0.00793966 Spermidine + 0.270429 L-Isoleucine + 0.00793966 5-Methyltetrahydrofolate + 0.0116907 dCTP + 0.0151845 TTP + 0.00793966 Siroheme + 0.00180606 Bactoprenyl diphosphate + 0.00793966 Fe2+ + 0.00793966 fe3 + 0.00180606 tcam + 0.00793966 ACP + 0.00793966 2-Demethylmenaquinone 8 + 0.00793966 Menaquinone 8 + 0.00858713 phosphatidylethanolamine dioctadecanoyl + 0.00858713 Phosphatidylglycerol dioctadecanoyl + 0.00793966 Ubiquinone-8 + 0.00180606 Peptidoglycan polymer (n subunits) + 0.00180606 glycerol teichoic acid (n=45), linked, unsubstituted + 0.00180606 glycerol teichoic acid (n=45), linked, D-ala substituted + 0.00180606 glycerol teichoic acid (n=45), linked, glucose substituted + 0.00858713 Diisoheptadecanoylphosphatidylethanolamine + 0.00858713 Dianteisoheptadecanoylphosphatidylethanolamine + 0.00858713 Diisoheptadecanoylphosphatidylglycerol + 0.00858713 Dianteisoheptadecanoylphosphatidylglycerol + 0.00180606 Stearoyllipoteichoic acid (n=24), linked, unsubstituted + 0.00180606 Isoheptadecanoyllipoteichoic acid (n=24), linked, unsubstituted + 0.00180606 Anteisoheptadecanoyllipoteichoic acid (n=24), linked, unsubstituted + 0.00180606 Stearoyllipoteichoic acid (n=24), linked, glucose substituted + 0.00180606 Isoheptadecanoyllipoteichoic acid (n=24), linked, glucose substituted + 0.00180606 Anteisoheptadecanoyllipoteichoic acid (n=24), linked, glucose substituted + 0.00180606 Stearoyllipoteichoic acid (n=24), linked, N-acetyl-D-glucosamine + 0.00180606 Isoheptadecanoyllipoteichoic acid (n=24), linked, N-acetyl-D-glucosamine + 0.00180606 Anteisoheptadecanoyllipoteichoic acid (n=24), linked, N-acetyl-D-glucosamine + 0.00180606 Stearoyllipoteichoic acid (n=24), linked, D-alanine substituted + 0.00180606 Isoheptadecanoyllipoteichoic acid (n=24), linked, D-alanine substituted + 0.00180606 Anteisoheptadecanoyllipoteichoic acid (n=24), linked, D-alanine substituted + 0.00858713 Stearoylcardiolipin (B. subtilis) + 0.00858713 Isoheptadecanoylcardiolipin (B. subtilis) + 0.00858713 Anteisoheptadecanoylcardiolipin (B. subtilis) + Protein biosynthesis + DNA replication + RNA transcription => 45.354 H2O + 41.257 ADP + 41.2491 Phosphate + 0.184897 PPi + 0.00793966 Dimethylbenzimidazole + 0.00793966 Cobinamide + Biomass + 0.00793966 apo-ACP + 0.00722423 Peptidoglycan polymer (n-1 subunits)